Cardiolipin Biosynthesis CL(i-13:0/i-14:0/i-12:0/18:2(9Z,11Z)) (SMP0057647, PW058572)

Organism: Homo sapiens
Category: Disease

Description:
Cardiolipin (CL) is an important component of the inner mitochondrial membrane where it constitutes about 20% of the total lipid composition. It is essential for the optimal function of numerous enzymes that are involved in mitochondrial energy metabolism. (Wikipedia) Cardiolipin biosynthesis occurs mainly in the mitochondria, but there also exists an alternative synthesis route for CDP-diacylglycerol that takes place in the endoplasmic reticulum. This second route may supplement this pathway. All membrane-localized enzymes are coloured dark green in the image. First, dihydroxyacetone phosphate (or glycerone phosphate) from glycolysis is used by the cytosolic enzyme glycerol-3-phosphate dehydrogenase [NAD(+)] to synthesize sn-glycerol 3-phosphate. Second, the mitochondrial outer membrane enzyme glycerol-3-phosphate acyltransferase esterifies an acyl-group to the sn-1 position of sn-glycerol 3-phosphate to form 1-acyl-sn-glycerol 3-phosphate (lysophosphatidic acid or LPA). Third, the enzyme 1-acyl-sn-glycerol-3-phosphate acyltransferase converts LPA into phosphatidic acid (PA or 1,2-diacyl-sn-glycerol 3-phosphate) by esterifying an acyl-group to the sn-2 position of the glycerol backbone. PA is then transferred to the inner mitochondrial membrane to continue cardiolipin synthesis. Fourth, magnesium-dependent phosphatidate cytidylyltransferase catalyzes the conversion of PA into CDP-diacylglycerol. Fifth, CDP-diacylglycerol--glycerol-3-phosphate 3-phosphatidyltransferase synthesizes phosphatidylglycerophosphate (PGP). Sixth, phosphatidylglycerophosphatase and protein-tyrosine phosphatase dephosphorylates PGP to form phosphatidylglycerol (PG). Last, cardiolipin synthase catalyzes the synthesis of cardiolipin by transferring a phosphatidyl group from a second CDP-diacylglycerol to PG. It requires a divalent metal cation cofactor. Newly synthesized cardiolipins undergo remodeling, a process carried out by the enzyme tafazzin. A mutated tafazzin gene disrupts this post-synthetic remodeling and causes Barth syndrome (BTHS), an X-linked human disease (PMID: 16973164). BTHS patients seem to lack acyl specificity and consequently, many potential cardiolipin species can exist (PMID: 16226238).

Steps:
1. NADH + Dihydroxyacetone phosphate + Hydrogen Ion => NAD + Glycerol 3-phosphate; catalysed by Glycerol-3-phosphate dehydrogenase [NAD(+)], cytoplasmic (GPD1)
2. Isotridecanoyl-CoA + Glycerol 3-phosphate => Coenzyme A + LPA(i-13:0/0:0); catalysed by Glycerol-3-phosphate acyltransferase 1, mitochondrial (GPAM)
3. LPA(i-13:0/0:0) + Isotetradecanoyl-CoA => Coenzyme A + PA(i-13:0/i-14:0); catalysed by 1-acyl-sn-glycerol-3-phosphate acyltransferase epsilon (AGPAT5)
4. Cytidine triphosphate + PA(i-13:0/i-14:0) => CDP-DG(i-13:0/i-14:0) + Pyrophosphate; catalysed by Phosphatidate cytidylyltransferase 2 (CDS2); EC 2.7.7.41
5. CDP-DG(i-13:0/i-14:0) + Glycerol 3-phosphate => Cytidine monophosphate + PGP(i-13:0/i-14:0); catalysed by CDP-diacylglycerol--glycerol-3-phosphate 3-phosphatidyltransferase, mitochondrial (PGS1); EC 2.7.8.5
6. Water + PGP(i-13:0/i-14:0) => Phosphate + PG(i-13:0/i-14:0); catalysed by Phosphatidylglycerophosphatase and protein-tyrosine phosphatase 1 (PTPMT1)
7. CDP-DG(i-12:0/18:2(9Z,11Z)) + PG(i-13:0/i-14:0) => Cytidine monophosphate + CL(i-13:0/i-14:0/i-12:0/18:2(9Z,11Z)); catalysed by Cardiolipin synthase (CRLS1)

Linked pathways:
Glycolysis via Dihydroxyacetone phosphate

Proteins:
Phosphatidate cytidylyltransferase 2 (CDS2, O95674); Cardiolipin synthase (CRLS1, Q9UJA2); CDP-diacylglycerol--glycerol-3-phosphate 3-phosphatidyltransferase, mitochondrial (PGS1, Q32NB8); Glycerol-3-phosphate acyltransferase 1, mitochondrial (GPAM, Q9HCL2); Glycerol-3-phosphate dehydrogenase [NAD(+)], cytoplasmic (GPD1, P21695); Phosphatidylglycerophosphatase and protein-tyrosine phosphatase 1 (PTPMT1, Q8WUK0); 1-acyl-sn-glycerol-3-phosphate acyltransferase epsilon (AGPAT5, Q9NUQ2)

Metabolites:
CDP-DG(i-12:0/18:2(9Z,11Z)); CDP-DG(i-13:0/i-14:0); CL(i-13:0/i-14:0/i-12:0/18:2(9Z,11Z)); Coenzyme A; Cytidine monophosphate; Cytidine triphosphate; Dihydroxyacetone phosphate; Glycerol 3-phosphate; Hydrogen Ion; Isotetradecanoyl-CoA; Isotridecanoyl-CoA; LPA(i-13:0/0:0); NAD; NADH; PA(i-13:0/i-14:0); PG(i-13:0/i-14:0); PGP(i-13:0/i-14:0); Phosphate; Pyrophosphate; Water

References:
PMID 16678169, PMID 21173190, PMID 22409430, PMID 18238778, PMID 16460752, PMID 24549054, PMID 7772607, PMID 14702039, PMID 17974005